1637509.0 (lanl/friendlyNets): Glutathione metabolism
Organism: Acinetobacter sp. N54.MGS-139
6 reactions and 10 genes.
The model file names no subsystems; reactions are grouped by the subsystem or pathway that their identifiers have in BiGG, VMH, KEGG or MetaCyc, so a group may be only a fragment of its pathway.

reaction | equation | compartment | EC | gene rule | PMID
rxn00351_c0: gamma-L-Glutamyl-L-cysteine:glycine ligase (ADP-forming) | ATP + Glycine + gamma-Glutamylcysteine => ADP + Phosphate + GSH + H+ | cytosol | 6.3.2.3 | WP_032052386.1 | -
rxn00205_c0: Glutathione:hydrogen-peroxide oxidoreductase | H2O2 + 2 GSH => Oxidized glutathione + 2 H2O | cytosol | 1.11.1.9 | WP_005072014.1 or WP_002114194.1 | -
rxn00086_c0: glutathione:NADP+ oxidoreductase | NADP + 2 GSH <=> NADPH + H+ + Oxidized glutathione | cytosol | 1.6.4.2, 1.8.1.7 | WP_002122354.1 | -
rxn00350_c0: glutathione gamma-glutamylaminopeptidase | H2O + GSH <=> L-Glutamate + Cys-Gly | cytosol | 2.3.2.2, 3.4.19.13 | WP_107908846.1 | -
rxn00646_c0: L-Glutamate:L-cysteine gamma-ligase (ADP-forming) | L-Glutamate + L-Cysteine + ATP => ADP + Phosphate + H+ + gamma-Glutamylcysteine | cytosol | 6.3.2.2 | WP_019767358.1 | -
rxn00650_c0: L-cysteinylglycine dipeptidase | H2O + Cys-Gly <=> Glycine + L-Cysteine | cytosol | 3.4.11.1, 3.4.11.2, 3.4.11.23 | WP_017480887.1 or WP_002121088.1 or WP_002118165.1 or WP_002121215.1 | -